RNA degradation - Methanothermobacter sp. EMTCatA1
KEGG pathway mete03018
Organism: Methanothermobacter sp. EMTCatA1 (Prokaryotes > Archaea > Methanobacteriota > Methanothermobacter)
Derived from the reference map by orthology, which does not show that the pathway is active here.
Class: Genetic Information Processing > Folding, sorting and degradation

[Genes]
  tca_01272: hypothetical protein [K07573]
  pnp (tca_00658): Polyribonucleotide nucleotidyltransferase [K03679]
  rph_1 (tca_00656): Ribonuclease PH [K12589]
  rph_2 (tca_00657): Ribonuclease PH [K11600]
  eno2 (tca_00043): Enolase 2 [K01689; EC 4.2.1.11]
  cshA (tca_00184): DEAD-box ATP-dependent RNA helicase CshA [K05592; EC 5.6.2.7]
  rnj1 (tca_00049): Ribonuclease J 1 [K12574; EC 3.1.-.-]
  rnj_1 (tca_00877): Ribonuclease J [K12574; EC 3.1.-.-]
  dnaK (tca_01245): Chaperone protein DnaK [K04043]
  groL_1 (tca_00198): 60 kDa chaperonin [K04077; EC 5.6.1.7]
  groL_2 (tca_00761): 60 kDa chaperonin [K04077; EC 5.6.1.7]
